One subsystem of HS (PaulineGHG/aucomana), a genome-scale metabolic model of an organism or community that the file does not name: 4 reactions and 11 genes.

reaction | equation | compartment | EC | gene rule | PMID
D-alanyl-D-alanine carboxypeptidase/D-alanyl-D-alanine-endopeptidase | a nascent peptidoglycan with (L-alanyl-γ-D-glutamyl-meso-2,6-diaminopimeloyl-D-alanyl-D-alanine) pentapeptide + H2O => a nascent peptidoglycan with (L-alanyl-γ-D-glutamyl-meso-2,6-diaminopimeloyl-D-alanine) tetrapeptide + D-alanine | cytosol | - | (EcHS_A4394) or (EcHS_A0900) or (EcHS_A2148) or (EcHS_A3374) or (EcHS_A0439) or (EcHS_A3591) or (EcHS_A0152) | -
muramoyltetrapeptide carboxypeptidase | H2O + a nascent peptidoglycan with (L-alanyl-γ-D-glutamyl-meso-2,6-diaminopimeloyl-D-alanine) tetrapeptide => a nascent peptidoglycan with (L-alanyl-γ-D-glutamyl-meso-2,6-diaminopimelate) tripeptide + D-alanine | cytosol | - | EcHS_A1296 | -
peptidoglycan synthetase FtsI | a nascent peptidoglycan with (L-alanyl-γ-D-glutamyl-meso-2,6-diaminopimeloyl-D-alanyl-D-alanine) pentapeptide + ditrans,octacis-undecaprenyldiphospho-[(N-acetyl-β-D-glucosaminyl)-(1,4)-]-N-acetyl-α-D-muramoyl-L-alanyl-γ-D-glutamyl-meso-2,6-diaminopimeloyl-D-alanyl-D-alanine => a nascent peptidoglycan with (L-alanyl-γ-D-glutamyl-meso-2,6-diaminopimeloyl-D-alanyl-D-alanine) pentapeptide + di-trans,octa-cis-undecaprenyl diphosphate | cytosol | - | (EcHS_A0152) or (EcHS_A3401) or (EcHS_A3591) or (EcHS_A0090) | -
peptidoglycan transpeptidase (Gram-negative bacteria) | a peptidoglycan with (L-alanyl-γ-D-glutamyl-meso-2,6-diaminopimeloyl-D-alanine) tetrapeptide + a nascent peptidoglycan with (L-alanyl-γ-D-glutamyl-meso-2,6-diaminopimeloyl-D-alanyl-D-alanine) pentapeptide => a nascent peptidoglycan with D,D cross-links (meso-diaminopimelate containing) + D-alanine | cytosol | - | (EcHS_A4394) or (EcHS_A0900) or (EcHS_A2148) or (EcHS_A3374) or (EcHS_A0439) or (EcHS_A0090) or (EcHS_A3591) or (EcHS_A0687) or (EcHS_A0152) | -

Subsystem: peptidoglycan maturation (meso-diaminopimelate containing)